BOFsensitivity_Yl (jdtibochab/sensitivityAnalysis): Transport, thylakoid lumen
Organism: an organism or community that the file does not name
20 reactions and 4 genes.

- alpha-Carotene [chloroplast] ⇌ alpha-Carotene [thylakoid lumen]. alpha-carotene transport, no gene assigned.
- beta-Carotene [thylakoid lumen] ⇌ beta-Carotene [chloroplast]. beta carotene transport (Thylakoid Lumen), encoded by genemark_Scaffold_1057-abinit-gene-0.17.
- Chlorophyll a [chloroplast] ⇌ Chlorophyll a [thylakoid lumen]. chlorophyll a transport, lumen, no gene assigned.
- Chlorophyllide b [chloroplast] ⇌ Chlorophyllide b [thylakoid lumen]. chlorophyllide b transport, lumen, no gene assigned.
- gamma-Carotene [chloroplast] ⇌ gamma-Carotene [thylakoid lumen]. gamma-carotene transport, no gene assigned.
- Geranylgeranyl diphosphate [chloroplast] ⇌ Geranylgeranyl diphosphate [thylakoid lumen]. Geranylgeranyl diphosphate transport via diffusion, thylakoid lumen, no gene assigned.
- Oxidized glutathione [chloroplast] ⇌ Oxidized glutathione [thylakoid lumen]. oxidized glutathione transport via diffusion, lumen, no gene assigned.
- Reduced glutathione [chloroplast] ⇌ Reduced glutathione [thylakoid lumen]. reduced glutathione transport via diffusion, lumen, no gene assigned.
- H2O [thylakoid lumen] ⇌ H2O [chloroplast]. H2O transport by passive diffusion, Thylakoid Lumen, encoded by maker_Scaffold_899-augustus-gene-0.126.
- H+ [chloroplast] ⇌ H+ [thylakoid lumen]. proton transport via diffusion, thylakoid lumen, no gene assigned.
- Magnesium [chloroplast] ⇌ Magnesium [thylakoid lumen]. Divalent cation (Mg2+) transport system, thylakoid, no gene assigned.
- NADPH [chloroplast] ⇌ NADPH [thylakoid lumen]. NADPH transport  by free diffusion, Thylakoid Lumen, no gene assigned.
- NADP+ [chloroplast] ⇌ NADP+ [thylakoid lumen]. NADP transport  by free diffusion, Thylakoid Lumen, no gene assigned.
- O2 [chloroplast] ⇌ O2 [thylakoid lumen]. O2 transport (diffusion), Thylakoid Lumen, no gene assigned.
- Phytyl diphosphate [chloroplast] ⇌ Phytyl diphosphate [thylakoid lumen]. Isopentenyl diphosphate transport via diffusion, thylakoid lumen, no gene assigned.
- Diphosphate [chloroplast] ⇌ Diphosphate [thylakoid lumen]. Diphosphate transport via diffusion, thylakoid lumen, no gene assigned.
- Violaxanthin [cytosol] → Violaxanthin [chloroplast]. violaxanthin transport, chloroplast, encoded by [].
- Violaxanthin [chloroplast] → Violaxanthin [thylakoid lumen]. violaxanthin transport, thylakoid lumen, no gene assigned.
- ATP [chloroplast] + Chlorophyllide a [thylakoid lumen] + H2O [chloroplast] → ADP [chloroplast] + Chlorophyllide a [chloroplast] + H+ [chloroplast] + Phosphate [chloroplast]. chlorophyllide a transport via ABC system, thylakoid lumen, encoded by genemark_Scaffold_52-abinit-gene-0.21.
- ATP [chloroplast] + Chlorophyllide a [chloroplast] + H2O [chloroplast] → ADP [chloroplast] + Chlorophyllide a [thylakoid lumen] + H+ [chloroplast] + Phosphate [chloroplast]. chlorophyllide a transport via ABC system, thylakoid lumen, encoded by genemark_Scaffold_52-abinit-gene-0.21.

Genes: genemark_Scaffold_1057-abinit-gene-0.17, genemark_Scaffold_52-abinit-gene-0.21, maker_Scaffold_899-augustus-gene-0.126, []